Cardiolipin Biosynthesis CL(i-13:0/i-16:0/a-13:0/i-13:0)[rac] (SMP0443557)

Organism: Homo sapiens
Category: Metabolite Pathway / Metabolic

Description
Cardiolipin (CL) is an important component of the inner mitochondrial membrane where it constitutes about 20% of the total lipid composition. It is essential for the optimal function of numerous enzymes that are involved in mitochondrial energy metabolism (Wikipedia). Cardiolipin biosynthesis occurs mainly in the mitochondria, but there also exists an alternative synthesis route for CDP-diacylglycerol that takes place in the endoplasmic reticulum. This second route may supplement this pathway. All membrane-localized enzymes are coloured dark green in the image. First, dihydroxyacetone phosphate (or glycerone phosphate) from glycolysis is used by the cytosolic enzyme glycerol-3-phosphate dehydrogenase [NAD(+)] to synthesize sn-glycerol 3-phosphate. Second, the mitochondrial outer membrane enzyme glycerol-3-phosphate acyltransferase esterifies an acyl-group to the sn-1 position of sn-glycerol 3-phosphate to form 1-acyl-sn-glycerol 3-phosphate (lysophosphatidic acid or LPA). Third, the enzyme 1-acyl-sn-glycerol-3-phosphate acyltransferase converts LPA into phosphatidic acid (PA or 1,2-diacyl-sn-glycerol 3-phosphate) by esterifying an acyl-group to the sn-2 position of the glycerol backbone. PA is then transferred to the inner mitochondrial membrane to continue cardiolipin synthesis. Fourth, magnesium-dependent phosphatidate cytidylyltransferase catalyzes the conversion of PA into CDP-diacylglycerol. Fifth, CDP-diacylglycerol--glycerol-3-phosphate 3-phosphatidyltransferase synthesizes phosphatidylglycerophosphate (PGP). Sixth, phosphatidylglycerophosphatase and protein-tyrosine phosphatase dephosphorylates PGP to form phosphatidylglycerol (PG). Last, cardiolipin synthase catalyzes the synthesis of cardiolipin by transferring a phosphatidyl group from a second CDP-diacylglycerol to PG. It requires a divalent metal cation cofactor.

References
PMID 16678169, PMID 21173190, PMID 22409430, PMID 16460752, PMID 24549054, PMID 7772607, PMID 14702039, PMID 17974005